A KEGG organism pathway
Organism: Acinetobacter sp. ESL0695
Projected from a reference pathway through KEGG orthologs, so not all of it need apply to this organism.
Only part of this genome's gene assignments is listed here.

Reactions
  GTP => 2,5-Diamino-6-(5-phospho-D-ribosylamino)pyrimidin-4(3H)-one. GTP + 4 H2O <=> Formate + 2,5-Diamino-6-(5-phospho-D-ribosylamino)pyrimidin-4(3H)-one + 2 Orthophosphate (R00425, EC 3.5.4.25). Catalysed by 3,4-dihydroxy 2-butanone 4-phosphate synthase / GTP cyclohydrolase II: ribBA (OZX61_00510).
  7-Carboxy-7-carbaguanine => 7-Cyano-7-carbaguanine. 2 ATP + Ammonia + 7-Carboxy-7-carbaguanine <=> 2 AMP + 2 Diphosphate + 7-Cyano-7-carbaguanine (R09978, EC 6.3.4.20). Catalysed by 7-cyano-7-deazaguanine synthase: queC (OZX61_07885).

Name of this pathway: Folate biosynthesis - Acinetobacter sp. ESL0695
KEGG pathway aces00790
Class: Metabolism > Metabolism of cofactors and vitamins

Modules complete in this genome
  PreQ1 biosynthesis, GTP => 7-Aminomethyl-7-deazaguanine (M00988)
